One subsystem of 1778.15 (emmamglass/ProbioticsAndWomensHealth), a genome-scale metabolic model of Mycobacterium gordonae: 10 reactions and 11 genes.
The model file names no subsystems; reactions are grouped by the subsystem or pathway that their identifiers have in BiGG, VMH, KEGG or MetaCyc, so a group may be only a fragment of its pathway.
Gene identifiers with a prefix, such as mfj:MFLOJ_40720, appear to be sequence matches in KEGG and can belong to other species.

1. acetyl-CoA:acetylhydrazine N-acetyltransferase, EC 2.3.1.5
   Acetylhydrazine + Acetyl-CoA => Diacetylhydrazine + CoA  (cytosol)
   Genes: mfj:MFLOJ_40720

2. acetyl-CoA: isoniazid N-acetyltransferase, EC 2.3.1.5
   Isoniazid + Acetyl-CoA => N-Acetylisoniazid + CoA  (cytosol)
   Genes: mfj:MFLOJ_40720

3. 5'-deoxy-5-fluorocytidine aminohydrolase, EC 3.5.4.5
   5'-Deoxy-5-fluorocytidine + H2O + H+ <=> Doxifluridine + NH3  (cytosol)
   Genes: mmal:CKJ54_19885 or dau:Daud_2046

4. 5'-deoxy-5-fluorouridine:phosphate deoxy-alpha-D-ribosyltransferase, EC 2.4.2.4
   5-FU + 5-Deoxyribose-1-phosphate => Phosphate + Doxifluridine  (cytosol)
   Genes: mkn:MKAN_20785

5. 5-fluorodeoxyuridine:phosphate deoxy-alpha-D-ribosyltransferase, EC 2.4.2.4
   deoxyribose-1-phosphate + 5-FU => Floxuridine + Phosphate  (cytosol)
   Genes: mkn:MKAN_20785

6. 6-Methylthiopurine 5'-Monophosphate Ribonucleotide:Diphosphate Phospho-D-Ribosyltransferase, EC 2.4.2.8
   6-Methylmercaptopurine + PRPP <=> 6-Methylthioinosine-5'-monophosphate + PPi + H+  (cytosol)
   Genes: mkn:MKAN_12530

7. 6-Thioinosine 5'-Monophosphate:Diphosphate Phospho-D-Ribosyltransferase, EC 2.4.2.8
   Mercaptopurine + PRPP <=> 6-Thioinosine 5'-monophosphate + PPi + H+  (cytosol)
   Genes: mkn:MKAN_12530

8. 6-thioinosine 5'-monophosphate:NAD+ oxidoreductase, EC 1.1.1.205
   6-Thioinosine 5'-monophosphate + H2O + NAD <=> 6-Thioxanthine 5'-monophosphate + NADH + H+  (cytosol)
   Genes: mcv:BN43_70064 or mfv:Mfer_0194 or cag:Cagg_3391 or mtf:TBFG_11871 or mpa:MAP_4279

9. 6-Thioxanthine 5'-Monophosphate:L-Glutamine Amido-Ligase (Amp-Forming), EC 6.3.5.2
   H2O + ATP + L-Glutamine + 6-Thioxanthine 5'-monophosphate <=> 6-Thioguanosine monophosphate + PPi + AMP + L-Glutamate + 3 H+  (cytosol)
   Genes: mkn:MKAN_20355

10. 6-Thioguanosine Monophosphate:Diphosphate Phospho-D-Ribosyltransferase, EC 2.4.2.8
   Thioguanine + PRPP <=> 6-Thioguanosine monophosphate + PPi + H+  (cytosol)
   Genes: mkn:MKAN_12530

Genes: mcv:BN43_70064, mfv:Mfer_0194, cag:Cagg_3391, mtf:TBFG_11871, mpa:MAP_4279, mfj:MFLOJ_40720, mmal:CKJ54_19885, dau:Daud_2046, mkn:MKAN_20785, mkn:MKAN_12530, mkn:MKAN_20355

Subsystem: Drug metabolism - other enzymes